filtered-Reactions.tbl (DriesClose/Validation-PaRMMoSaHN): melatonin degradation II
Organism: an organism or community that the file does not name
18 reactions and 2 genes.

1. Tryptamine:oxygen oxidoreductase(deaminating)(flavin-containing), EC 1.4.3.4, 1.4.3.9
   H2O + O2 + Tryptamine → H2O2 + NH3 + Indoleacetaldehyde  (cytosol)
   Genes: BCPNCO_11130 or BCPNCO_11895

2. Tyramine:oxygen oxidoreductase(deaminating)(flavin-containing), EC 1.4.3.4, 1.4.3.9
   H2O + O2 + Tyramine → H2O2 + NH3 + 4-Hydroxyphenylacetaldehyde  (cytosol)
   Genes: BCPNCO_11130 or BCPNCO_11895

3. Aminoacetone:oxygen oxidoreductase(deaminating)(flavin-containing), EC 1.4.3.4, 1.4.3.9
   H2O + O2 + Aminoacetone → H2O2 + NH3 + 2-Oxopropanal  (cytosol)
   Genes: BCPNCO_11130 or BCPNCO_11895

4. 4-[(1R)-2-Amino-1-hydroxyethyl]-1,2-benzenediol:oxygen oxidoreductase(deaminating)(flavin-containing), EC 1.4.3.4, 1.4.3.9
   H2O + O2 + Arterenol → H2O2 + NH3 + 3,4-Dihydroxymandelaldehyde  (cytosol)
   Genes: BCPNCO_11130 or BCPNCO_11895

5. Phenethylamine:oxygen oxidoreductase (deaminating), EC 1.4.3.4, 1.4.3.9
   H2O + O2 + Phenethylamine → H2O2 + NH3 + alpha-Tolualdehyde  (cytosol)
   Genes: BCPNCO_11130 or BCPNCO_11895

6. 5-Hydroxytryptamine:oxygen oxidoreductase(deaminating)(flavin-containing), EC 1.4.3.4, 1.4.3.9
   H2O + O2 + Serotonin → H2O2 + NH3 + 5-Hydroxyindoleacetaldehyde  (cytosol)
   Genes: BCPNCO_11130 or BCPNCO_11895

7. 4-[(1R)-1-Hydroxy-2-(methylamino)ethyl]-1,2-benzenediol:oxygen oxidoreductase(deaminating)(flavin-containing), EC 1.4.3.4, 1.4.3.9
   H2O + O2 + L-Adrenaline → H2O2 + 3,4-Dihydroxymandelaldehyde + Methanamine  (cytosol)
   Genes: BCPNCO_11130 or BCPNCO_11895

8. N-Acetylputrescine:oxygen oxidoreductase(deaminating)(flavin-containing), EC 1.4.3.4, 1.4.3.9
   H2O + O2 + N-Acetylputrescine → H2O2 + NH3 + N4-Acetylaminobutanal  (cytosol)
   Genes: BCPNCO_11130 or BCPNCO_11895

9. 4-(2-Aminoethyl)-1,2-benzenediol:oxygen oxidoreductase(deaminating)(flavin-containing), EC 1.4.3.4, 1.4.3.9
   H2O + O2 + Dopamine → H2O2 + NH3 + Protocatechuatealdehyde  (cytosol)
   Genes: BCPNCO_11130 or BCPNCO_11895

10. N-Methylhistamine:oxygen oxidoreductase (deaminating) (copper-containing), EC 1.4.3.4, 1.4.3.9
   H2O + O2 + 3-Methylhistamine → H2O2 + NH3 + Methylimidazoleacetaldehyde  (cytosol)
   Genes: BCPNCO_11130 or BCPNCO_11895

11. 3-Methoxytyramine:oxygen oxidoreductase (deaminating) (copper-containing), EC 1.4.3.4, 1.4.3.9
   H2O + O2 + 3-Methoxytyramine → H2O2 + NH3 + 3-Methoxy-4-hydroxyphenylacetaldehyde  (cytosol)
   Genes: BCPNCO_11130 or BCPNCO_11895

12. L-Normetanephrine:oxygen oxidoreductase (deaminating) (copper-containing), EC 1.4.3.4, 1.4.3.9
   H2O + O2 + L-Normetanephrine → H2O2 + NH3 + 3-Methoxy-4-hydroxyphenylglycolaldehyde  (cytosol)
   Genes: BCPNCO_11130 or BCPNCO_11895

13. L-Metanephrine:oxygen oxidoreductase (deaminating) (flavin-containing), EC 1.4.3.4, 1.4.3.9
   H2O + O2 + L-Metanephrine → H2O2 + Methanamine + 3-Methoxy-4-hydroxyphenylglycolaldehyde  (cytosol)
   Genes: BCPNCO_11130 or BCPNCO_11895

14. 3-Hydroxykynurenamine:oxygen oxidoreductase(deaminating)(flavin-containing), EC 1.4.3.4, 1.4.3.9
   O2 + 3-Hydroxykynurenamine → H2O2 + NH3 + Quinoline-4,8-diol  (cytosol)
   Genes: BCPNCO_11130 or BCPNCO_11895

15. 5-Hydroxykynurenamine:oxygen oxidoreductase(deaminating)(flavin-containing), EC 1.4.3.4, 1.4.3.9
   O2 + 5-Hydroxykynurenamine → H2O2 + NH3 + Quinoline-4,6-diol  (cytosol)
   Genes: BCPNCO_11130 or BCPNCO_11895

16. didemethylcitalopram:oxygen oxidoreductase(deaminating)(flavin-containing), EC 1.4.3.4, 1.4.3.9
   H2O + O2 + Didemethylcitalopram → H2O2 + NH3 + Citalopram aldehyde  (cytosol)
   Genes: BCPNCO_11130 or BCPNCO_11895

17. Citalopram:oxygen oxidoreductase(deaminating)(flavin-containing), EC 1.4.3.4, 1.4.3.9
   H2O + O2 + Citalopram → H2O2 + Citalopram aldehyde + (CH3)2NH  (cytosol)
   Genes: BCPNCO_11130 or BCPNCO_11895

18. Demethylcitalopram:oxygen oxidoreductase(deaminating)(flavin-containing), EC 1.4.3.4, 1.4.3.9
   H2O + O2 + Demethylcitalopram → H2O2 + Methanamine + Citalopram aldehyde  (cytosol)
   Genes: BCPNCO_11130 or BCPNCO_11895

Genes: BCPNCO_11130, BCPNCO_11895